One subsystem of Cricetulus griseus (cnapy-org/metabolic-pathway-maps), a genome-scale metabolic model of Cricetulus griseus: 14 reactions and 17 genes.

reaction | equation | compartment | EC | gene rule | PMID
D-Glucuronolactone:NAD+ oxidoreductase, mitochondrial | Glac c + 2 H2O + NAD+ => D-Glucarate + 3 H+ + NADH | mitochondria | 1.2.1.3 | Aldh4a1 or Aldh1b1 or Aldh2 | -
Gluconolactonase, endoplasmic reticulum | L-gulonate + H+ <=> Gullac c + H2O | endoplasmic reticulum | 3.1.1.17, 3.1.1.25 | Rgn | -
Glucuronolactone reductase | Gullac c + NADP+ <=> Glac c + H+ + NADPH | cytosol | 1.1.1.20 | - | -
D-Glucuronolactone:NAD+ oxidoreductase | Glac c + 2 H2O + NAD+ => D-Glucarate + 3 H+ + NADH | cytosol | 1.2.1.3 | Aldh3b2 or LOC100768367 or LOC100757658 or LOC100761706 or Aldh1a3 or LOC100755596 or LOC100768654 or LOC100757371 or Aldh9a1 or Aldh1a2 | -
Uronolactonase, endoplasmic reticulum | D-Glucuronate + H+ <=> Glac c + H2O | endoplasmic reticulum | 3.1.1.19 | - | -
L-Dehydroascorbate lactonohydrolase | Dhdascb c + H2O => 2,3-Dioxo-L-gulonate | cytosol | 3.1.1.17 | Rgn | -
2,3-dioxo-L-gulonate decarboxylase (L-lyxonate-forming) | 2,3-Dioxo-L-gulonate + H2O => CO2 + Lyxnt c | cytosol | 4.1.1.- | - | -
2,3-dioxo-L-gulonate decarboxylase (L-xylonate-forming) | 2,3-Dioxo-L-gulonate + H2O => CO2 + Xylnt c | cytosol | 4.1.1.- | - | -
2,3-dioxo-L-gulonate:hydrogen peroxide oxireductase | 2,3-Dioxo-L-gulonate + Hydrogen peroxide => 2 H+ + Oxalate + Thrnt c | cytosol | - | - | -
2,3-dioxo-L-gulonate:hydrogen peroxide oxireductase | 2,3-Dioxo-L-gulonate + H2O => Eryth c + H+ + Oxalate | cytosol | - | - | -
Dehydroascorbate reductase | Dhdascb c + H+ + NADPH => L-Ascorbate + NADP+ | cytosol | - | Glrx2 or Glrx or Gsto1 | -
Ascorbic acid oxidase | L-Ascorbate + 2 H+ + 2 Superoxide anion => Dhdascb c + 2 Hydrogen peroxide | cytosol | - | - | -
Glutathione dehydrogenase (dehydroascorbate reductase) | Dhdascb c + 2 Reduced glutathione => L-Ascorbate + Oxidized glutathione | cytosol | 1.8.5.1 | Glrx2 or Glrx or Gsto1 | -
RE2899 | Dihydrolipoate + Dhdascb c <=> L-Ascorbate + Lipoate | cytosol | - | - | -

Subsystem: VITAMIN C METABOLISM